fattyacidbiosynthesis in an organism or community that the file does not name
Subsystem of PlantCoreMetabolism v1.3.0 (cropsinsilico/tissue-specific-FBA-models), a genome-scale metabolic model of an organism or community that the file does not name. It holds 60 reactions.

1. RXN-9514:3-oxoacyl-[acyl-carrier protein] reductase (RXN_9514_p), EC 1.1.1.100
   Acetoacetyl_ACPs + H+ + NADPH -> NADP + Beta 3 hydroxybutyryl ACPs  (plastid)

2. 4.2.1.58-RXN:Crotonoyl-[acyl-carrier protein] hydratase (4.2.1.58_RXN_p)
   Beta 3 hydroxybutyryl ACPs <-> H2O + Crotonyl_ACPs  (plastid)

3. RXN-9657:Enoyl-[acyl-carrier protein] reductase (NADH) (RXN_9657_p), EC 1.3.1.9
   NADH + Crotonyl_ACPs + H+ -> NAD + Butanoyl_ACPs  (plastid)

4. RXN-9516:3-oxoacyl-[acyl-carrier protein] synthase (RXN_9516_p), EC 2.3.1.41
   H+ + Butanoyl_ACPs + MALONYL_ACP -> ACP + 3 oxo hexanoyl ACPs + CARBON-DIOXIDE  (plastid)

5. RXN-9518:3-oxoacyl-[acyl-carrier protein] reductase (RXN_9518_p), EC 1.1.1.100
   NADPH + H+ + 3 oxo hexanoyl ACPs -> NADP + R 3 hydroxyhexanoyl ACPs  (plastid)

6. RXN-9520:3-hydroxydecanoyl-[acyl-carrier protein] dehydratase (RXN_9520_p), EC 4.2.1.59
   R 3 hydroxyhexanoyl ACPs -> H2O + Hex 2 enoyl ACPs  (plastid)

7. RXN-9658:Enoyl-[acyl-carrier protein] reductase (NADPH, B-specific) (RXN_9658_p), EC 1.3.1.9
   H+ + Hex 2 enoyl ACPs + NADH -> Hexanoyl_ACPs + NAD  (plastid)

8. RXN-9523:3-oxoacyl-[acyl-carrier protein] synthase (RXN_9523_p), EC 2.3.1.41
   Hexanoyl_ACPs + H+ + MALONYL_ACP -> ACP + 3 Oxo octanoyl ACPs + CARBON-DIOXIDE  (plastid)

9. RXN-9524:3-oxoacyl-[acyl-carrier protein] reductase (RXN_9524_p), EC 1.1.1.100
   NADPH + H+ + 3 Oxo octanoyl ACPs -> 3 Hydroxy octanoyl ACPs + NADP  (plastid)

10. 4.2.1.59-RXN:3-hydroxyoctanoyl-[acyl-carrier protein] dehydratase (4.2.1.59_RXN_p)
   3 Hydroxy octanoyl ACPs -> H2O + 2 Octenoyl ACPs  (plastid)

11. RXN-9659:Enoyl-[acyl-carrier protein] reductase (NADPH, B-specific) (RXN_9659_p), EC 1.3.1.9
   NADH + H+ + 2 Octenoyl ACPs -> Octanoyl_ACPs + NAD  (plastid)

12. RXN-9527:3-oxoacyl-[acyl-carrier protein] synthase (RXN_9527_p), EC 2.3.1.41
   MALONYL_ACP + H+ + Octanoyl_ACPs -> 3 oxo decanoyl ACPs + CARBON-DIOXIDE + ACP  (plastid)

13. RXN-9528:3-oxoacyl-[acyl-carrier protein] reductase (RXN_9528_p), EC 1.1.1.100
   H+ + 3 oxo decanoyl ACPs + NADPH -> NADP + Beta hydroxydecanoyl ACPs  (plastid)

14. RXN-9655:NIL (RXN_9655_p), EC 4.2.1.59
   Beta hydroxydecanoyl ACPs -> Trans D2 decenoyl ACPs + H2O  (plastid)

15. RXN-9660:Enoyl-[acyl-carrier protein] reductase (NADPH, B-specific) (RXN_9660_p), EC 1.3.1.9
   NADH + Trans D2 decenoyl ACPs + H+ -> Decanoyl_ACPs + NAD  (plastid)

16. RXN-9531:3-oxoacyl-[acyl-carrier protein] synthase (RXN_9531_p), EC 2.3.1.41
   H+ + MALONYL_ACP + Decanoyl_ACPs -> ACP + 3 oxo dodecanoyl ACPs + CARBON-DIOXIDE  (plastid)

17. RXN-9532:3-oxoacyl-[acyl-carrier protein] reductase (RXN_9532_p), EC 1.1.1.100
   NADPH + 3 oxo dodecanoyl ACPs + H+ -> R 3 hydroxydodecanoyl ACPs + NADP  (plastid)

18. RXN-9533:3-hydroxyoctanoyl-[acyl-carrier protein] dehydratase (RXN_9533_p), EC 4.2.1.59
   R 3 hydroxydodecanoyl ACPs -> H2O + Dodec 2 enoyl ACPs  (plastid)

19. RXN-9661:Enoyl-[acyl-carrier protein] reductase (NADPH, B-specific) (RXN_9661_p), EC 1.3.1.9
   Dodec 2 enoyl ACPs + H+ + NADH -> NAD + Dodecanoyl_ACPs  (plastid)

20. RXN-9535:3-oxoacyl-[acyl-carrier protein] synthase (RXN_9535_p), EC 2.3.1.41
   MALONYL_ACP + Dodecanoyl_ACPs + H+ -> ACP + 3 oxo myristoyl ACPs + CARBON-DIOXIDE  (plastid)

21. RXN-9536:3-oxoacyl-[acyl-carrier protein] reductase (RXN_9536_p), EC 1.1.1.100
   3 oxo myristoyl ACPs + NADPH + H+ -> R 3 hydroxymyristoyl ACPs + NADP  (plastid)

22. RXN-9537:3-hydroxyoctanoyl-[acyl-carrier protein] dehydratase (RXN_9537_p), EC 4.2.1.59
   R 3 hydroxymyristoyl ACPs -> Tetradec 2 enoyl ACPs + H2O  (plastid)

23. RXN-9662:Enoyl-[acyl-carrier protein] reductase (NADPH, B-specific) (RXN_9662_p), EC 1.3.1.9
   Tetradec 2 enoyl ACPs + NADH + H+ -> Myristoyl_ACPs + NAD  (plastid)

24. RXN-9539:3-oxoacyl-[acyl-carrier protein] synthase (RXN_9539_p), EC 2.3.1.41
   H+ + MALONYL_ACP + Myristoyl_ACPs -> CARBON-DIOXIDE + 3 oxo palmitoyl ACPs + ACP  (plastid)

25. RXN-9540:3-oxoacyl-[acyl-carrier protein] reductase (RXN_9540_p), EC 1.1.1.100
   H+ + 3 oxo palmitoyl ACPs + NADPH -> R 3 Hydroxypalmitoyl ACPs + NADP  (plastid)

26. 4.2.1.61-RXN:a 3-hydroxypalmitoyl-[acyl-carrier protein] dehydratase (4.2.1.61_RXN_p)
   R 3 Hydroxypalmitoyl ACPs -> 2 Hexadecenoyl ACPs + H2O  (plastid)

27. RXN-9663:Enoyl-[acyl-carrier protein] reductase (NADPH, B-specific) (RXN_9663_p), EC 1.3.1.9
   2 Hexadecenoyl ACPs + NADH + H+ -> Palmitoyl_ACPs + NAD  (plastid)

28. RXN-9549:NIL (RXN_9549_p), EC 3.1.2.14
   H2O + Palmitoyl_ACPs -> ACP + Palmitate + H+  (plastid)

29. RXN-9632:3-ketoacyl-[acp] synthase (RXN_9632_p), EC 2.3.1.41
   Palmitoyl_ACPs + MALONYL-COA + H+ -> 3-oxo-stearoyl-ACPs + CARBON-DIOXIDE + CO-A  (plastid)

30. RXN-9633:3-oxoacyl-[acyl-carrier-protein] reductase (RXN_9633_p), EC 1.1.1.100
   3-oxo-stearoyl-ACPs + NADPH + H+ -> R-3-hydroxystearoyl-ACPs + NADP  (plastid)

31. RXN-9634:3-hydroxyacyl-[acyl-carrier-protein] dehydratase (RXN_9634_p), EC 4.2.1.59
   R-3-hydroxystearoyl-ACPs -> Octadec-2-enoyl-ACPs + H2O  (plastid)

32. RXN-9635:Octadec-2-enoyl-ACP reductase [NADH] (RXN_9635_p), EC 1.3.1.9
   Octadec-2-enoyl-ACPs + NADH + H+ -> Stearoyl-ACPs + H2O + NAD  (plastid)

33. RXN-9548:stearoyl ACP hydrolase (RXN_9548_p), EC 3.1.2.14
   Stearoyl-ACPs + H2O -> STEARIC-ACID + ACP + H+  (plastid)

34. RXN-7903:stearoyl-ACP desaturase (RXN_7903_p)
   Stearoyl-ACPs + 2 Reduced_ferredoxins -> 2 Oxidized_ferredoxins + Oleoyl-ACPs  (plastid)

35. 3.1.2.14-RXN:Oleoyl-ACP hydrolase (3.1.2.14_RXN_p)
   H2O + Oleoyl-ACPs -> ACP + OLEATE-CPD + H+  (plastid)

36. Oleoyl-ACP desaturase (Oleoyl_ACP_desaturase_p)
   Oleoyl-ACPs + 2 Reduced_ferredoxins -> 2 Oxidized_ferredoxins + Octadecadienoyl-ACP  (plastid)

37. Octadecadienoyl-ACP hydrolase (Octadecadienoyl_ACP_hydrolase_p), EC 3.1.2.14
   H2O + Octadecadienoyl-ACP -> ACP + Octadecadienoate + H+  (plastid)

38. Octadecadienoyl-ACP desaturase (Octadecadienoyl_ACP_desaturase_p)
   Octadecadienoyl-ACP + 2 Reduced_ferredoxins -> 2 Oxidized_ferredoxins + Octadecatrienoyl-ACP  (plastid)

39. Octadecatrienoyl-ACP hydrolase (Octadecatrienoyl_ACP_hydrolase_p), EC 3.1.2.14
   H2O + Octadecatrienoyl-ACP -> ACP + LINOLENIC_ACID + H+  (plastid)

40. RXN1G-368:3-ketoacyl-[acp] synthase (RXN1G_368_p), EC 2.3.1.41
   Stearoyl-ACPs + MALONYL-COA + H+ -> 3-oxo-arachidoyl-ACPs + CARBON-DIOXIDE + CO-A  (plastid)

41. RXN1G-349:3-oxoacyl-[acyl-carrier-protein] reductase (RXN1G_349_p), EC 1.1.1.100
   3-oxo-arachidoyl-ACPs + NADPH + H+ -> R-3-hydroxyarachidoyl-ACPs + NADP  (plastid)

42. RXN1G-320:3-hydroxyacyl-[acyl-carrier-protein] dehydratase (RXN1G_320_p), EC 4.2.1.59
   R-3-hydroxyarachidoyl-ACPs -> trans-delta2-arachidoyl-ACPs + H2O  (plastid)

43. RXN1G-395:Trans-delta-2-arachidoyl ACP reductase [NADH] (RXN1G_395_p), EC 1.3.1.9
   trans-delta2-arachidoyl-ACPs + NADH + H+ -> Arachidoyl-ACPs + H2O + NAD  (plastid)

44. RXN1G-445:3-ketoacyl-[acp] synthase (RXN1G_445_p), EC 2.3.1.41
   Arachidoyl-ACPs + MALONYL-COA + H+ -> 3-oxo-behenoyl-ACPs + CARBON-DIOXIDE + CO-A  (plastid)

45. RXN1G-469:3-oxoacyl-[acyl-carrier-protein] reductase (RXN1G_469_p), EC 1.1.1.100
   3-oxo-behenoyl-ACPs + NADPH + H+ -> R-3-hydroxybehenoyl-ACPs + NADP  (plastid)

46. RXN1G-363:3-hydroxyacyl-[acyl-carrier-protein] dehydratase (RXN1G_363_p), EC 4.2.1.59
   R-3-hydroxybehenoyl-ACPs -> trans-delta2-behenoyl-ACPs + H2O  (plastid)

47. RXN1G-488:Trans-delta-2-behenoyl ACP reductase [NADH] (RXN1G_488_p), EC 1.3.1.9
   trans-delta2-behenoyl-ACPs + NADH + H+ -> Behenoyl-ACPs + H2O + NAD  (plastid)

48. docosanoate biosynthesis (docosanoate_biosynthesis_p), EC 3.1.2.14
   H2O + Behenoyl-ACPs -> ACP + DOCOSANOATE + H+  (plastid)

49. arachidate biosynthesis (arachidate_biosynthesis_p), EC 3.1.2.14
   H2O + Arachidoyl-ACPs -> ACP + ARACHIDIC_ACID + H+  (plastid)

50. Arachidoyl-ACP desaturase (Arachidoyl_ACP_desaturase_p)
   Arachidoyl-ACPs + 2 Reduced_ferredoxins -> 2 Oxidized_ferredoxins + Eicosenoyl-ACP  (plastid)

51. gadoleic acid biosynthesis (gadoleic_acid_biosynthesis_p), EC 3.1.2.14
   H2O + Eicosenoyl-ACP -> ACP + CPD-16709 + H+  (plastid)

52. palmitoyl-ACP desaturase (palmitoyl_ACP_desaturase_p)
   Palmitoyl_ACPs + 2 Reduced_ferredoxins -> 2 Oxidized_ferredoxins + Palmitoleoyl-ACP  (plastid)

53. hexadecenoate_biosynthesis_p, EC 3.1.2.14
   H2O + Palmitoleoyl-ACP -> ACP + CPD-9245 + H+  (plastid)

54. palmitoleoyl-ACP desaturase (palmitoleoyl_ACP_desaturase_p)
   Palmitoleoyl-ACP + 2 Reduced_ferredoxins -> 2 Oxidized_ferredoxins + hexadecadienoate ACP  (plastid)

55. hexadecadienoate biosynthesis (hexadecadienoate_biosynthesis_p), EC 3.1.2.14
   H2O + hexadecadienoate ACP -> ACP + CPD-17412 + H+  (plastid)

56. hexadecadienoate ACP desaturase (hexadecadienoate_ACP_desaturase_p)
   hexadecadienoate ACP + 2 Reduced_ferredoxins -> 2 Oxidized_ferredoxins + hexadecatrienoate ACP  (plastid)

57. hexadecatrienoate biosynthesis (hexadecatrienoate_biosynthesis_p), EC 3.1.2.14
   H2O + hexadecatrienoate ACP -> ACP + CPD-17291 + H+  (plastid)

58. GLUC1PURIDYLTRANS-RXN:UTP--glucose-1-phosphate uridylyltransferase (GLUC1PURIDYLTRANS_RXN_p), EC 2.7.7.9
   GLC-1-P + 0.18 UTP + 0.82 UTP <-> 1.63 H+ + 0.55 PPi + 0.45 bPPI + UDP_GLUCOSE  (plastid)

59. RXN-1223:UDP-sulfoquinovose synthase (RXN_1223_p), EC 3.13.1.1
   UDP_GLUCOSE + Sulfite + H+ -> H2O + UDP-SULFOQUINOVOSE  (plastid)

60. RXN-1224:UDP-sulfoquinovose synthase (RXN_1224_p), EC 2.4.1.-
   UDP-SULFOQUINOVOSE + 1,2-Diacyl-sn-glycerol -> SULFOQUINOVOSYLDIACYLGLYCEROL + UDP + H+  (plastid)